Valine, leucine, and isoleucine metabolism in Enterobacter hormaechei YT2
Subsystem of AGORA2 Enterobacter hormaechei YT2, a genome-scale metabolic model of Enterobacter hormaechei YT2, version 2.01. It holds 27 reactions and 32 genes.

- (R)-2,3-Dihydroxy-3-methylbutanoate => 3-methyl-2-oxobutanoate + Water in the cytosol. dihydroxy-acid dehydratase (2,3-dihydroxy-3-methylbutanoate) (EC 4.2.1.9), encoded by 1259823.3.2409.peg or 1259823.3.3345.peg.
- 3-Carboxy-3-hydroxy-4-methylpentanoate + Coenzyme A + proton <=> 3-methyl-2-oxobutanoate + Acetyl-CoA + Water in the cytosol. 3-methyl-2-oxobutanoate synthase (EC 2.3.3.13, 4.1.3.12), encoded by 1259823.3.2205.peg or 1259823.3.373.peg.
- 2-Oxoglutarate + L-valine <=> 3-methyl-2-oxobutanoate + L-glutamate in the cytosol. Valine Transaminase (EC 2.6.1.42, 2.6.1.6), encoded by 1259823.3.3344_18.peg.
- Pyruvate + L-valine <=> 3-methyl-2-oxobutanoate + L-alanine in the cytosol. Valine-pyruvate aminotransferase, reversible (EC 2.6.1.66), encoded by 1259823.3.3381.peg.
- 2-Oxoglutarate + L-isoleucine <=> 3-methyl-2-oxopentanoate + L-glutamate in the cytosol. Isoleucine Transaminase (EC 2.6.1.42), encoded by 1259823.3.3344_18.peg.
- 3-methyl-2-oxopentanoate + Coenzyme A + Nicotinamide adenine dinucleotide => 2-methylbutanoyl-CoA(4-) + Carbon dioxide + Nicotinamide adenine dinucleotide - reduced in the cytosol. 2-oxoisovalerate dehydrogenase (acylating; 3-methyl-2-oxopentanoate) (EC 1.2.1.25), no gene assigned.
- 2 2-methylbutanoyl-CoA(4-) + O2 => 2 2-methylcrotonoyl-CoA(4-) + 2 Water in the cytosol. (S)-2-methylbutanoyl-CoA:oxygen 2,3-oxidoreductase (EC 1.3.8.1), encoded by g.25881.CDS.2399.
- 2-Oxoglutarate + L-leucine <=> 4-methyl-2-oxopentanoate + L-glutamate in the cytosol. Leucine Transaminase (EC 2.6.1.42, 2.6.1.6, 2.6.1.67), encoded by 1259823.3.3344_18.peg.
- 4-methyl-2-oxopentanoate + Coenzyme A + Nicotinamide adenine dinucleotide <=> Carbon dioxide + Isovaleryl-CoA + Nicotinamide adenine dinucleotide - reduced in the cytosol. 2-oxoisovalerate dehydrogenase (acylating; 4-methyl-2-oxopentaoate) (EC 1.2.1.25), no gene assigned.
- 3-hydroxy-2-methylpropanoate + Nicotinamide adenine dinucleotide => 2-methyl-3-oxopropanoate + proton + Nicotinamide adenine dinucleotide - reduced in the cytosol. 3 hydroxyisobutyrate dehydrogenase (EC 1.1.1.31), encoded by g.25881.CDS.3727 or g.25881.CDS.784.
- D-erythro-3-Methylmalate + Nicotinamide adenine dinucleotide => 2-Oxobutanoate + Carbon dioxide + Nicotinamide adenine dinucleotide - reduced in the cytosol. (2R,3S)-3-methylmalate:NAD+ oxidoreductase, encoded by 1259823.3.2206.peg.
- 2-Oxobutanoate + Hydroxy ethyl Thiamin diphosphate <=> (S)-2-Aceto-2-hydroxybutanoate + Thiamine diphosphate in the cytosol. (S)-2-Aceto-2-hydroxybutanoate pyruvate-lyase (carboxylating) (EC 2.2.1.6), encoded by 1259823.3.2202_7.peg or 1259823.3.2203_6.peg or 1259823.3.3342_6.peg or 1259823.3.3343_7.peg or 1259823.3.3941_7.peg or 1259823.3.3942_6.peg.
- (S)-2-Aceto-2-hydroxybutanoate <=> (R)-3-Hydroxy-3-methyl-2-oxopentanoate in the cytosol. (S)-2-Aceto-2-hydroxybutanoate isomerase (EC 1.1.1.86, 5.4.99.3), encoded by ((g.25881.CDS.3118)) or ((g.25881.CDS.3118)).
- (R)-2,3-Dihydroxy-3-methylpentanoate + Nicotinamide adenine dinucleotide phosphate <=> (R)-3-Hydroxy-3-methyl-2-oxopentanoate + proton + Nicotinamide adenine dinucleotide phosphate - reduced in the cytosol. (R)-2,3-Dihydroxy-3-methylpentanoate:NADP+ oxidoreductase (EC 1.1.1.86), encoded by ((g.25881.CDS.3118)) or ((g.25881.CDS.3118)).
- (S)-2-Aceto-2-hydroxybutanoate + proton + Nicotinamide adenine dinucleotide phosphate - reduced <=> (R)-2,3-Dihydroxy-3-methylpentanoate + Nicotinamide adenine dinucleotide phosphate in the cytosol. ketol-acid reductoisomerase (2-Acetolactate) (EC 1.1.1.86), encoded by 1259823.3.3348.peg.
- (R)-2,3-Dihydroxy-3-methylpentanoate => 3-methyl-2-oxopentanoate + Water in the cytosol. Dihydroxy-acid dehydratase (2,3-dihydroxy-3-methylpentanoate) (EC 4.2.1.9), encoded by 1259823.3.2409.peg or 1259823.3.3345.peg.
- proton + Pyruvate + Thiamine diphosphate => Carbon dioxide + Hydroxy ethyl Thiamin diphosphate in the cytosol. pyruvatethiamin diphosphate acetaldehydetransferase (EC 2.2.1.6), encoded by 1259823.3.peg.1806 or 1259823.3.peg.2202 or 1259823.3.peg.2203 or 1259823.3.peg.3342 or 1259823.3.peg.3343 or 1259823.3.peg.3941 or 1259823.3.peg.3942.
- (S)-2-Acetolactate + Thiamine diphosphate <=> Hydroxy ethyl Thiamin diphosphate + Pyruvate in the cytosol. 2-Acetolactate pyruvate-lyase (carboxylating) (EC 2.2.1.6), encoded by 1259823.3.2202_7.peg or 1259823.3.2203_6.peg or 1259823.3.3342_6.peg or 1259823.3.3343_7.peg or 1259823.3.3941_7.peg or 1259823.3.3942_6.peg.
- S-Acetyldihydrolipoamide + Thiamine diphosphate => Hydroxy ethyl Thiamin diphosphate + lipoamide in the cytosol. Lipoamide synthase (EC 1.2.4.1), encoded by g.25881.CDS.2002.
- 3-Carboxy-2-hydroxy-4-methylpentanoate + Nicotinamide adenine dinucleotide <=> 3-Carboxy-4-methyl-2-oxopentanoate + proton + Nicotinamide adenine dinucleotide - reduced in the cytosol. 3-isopropylmalate dehydrogenase (EC 1.1.1.85), encoded by 1259823.3.2206.peg.
- 3-Carboxy-4-methyl-2-oxopentanoate + proton => 4-methyl-2-oxopentanoate + Carbon dioxide in the cytosol. 2-Oxo-4-methyl-3-carboxypentanoate decarboxylation (EC 1.1.1.85), no gene assigned.
- 3-Carboxy-2-hydroxy-4-methylpentanoate <=> 2-Isopropylmaleate + Water in the cytosol. 3-isopropylmalate dehydratase (EC 4.2.1.33), encoded by 1259823.3.2207_15.peg or 1259823.3.2208_16.peg.
- 2-Isopropylmaleate + Water <=> 3-Carboxy-3-hydroxy-4-methylpentanoate in the cytosol. 2-isopropylmalate hydratase (EC 4.2.1.33), encoded by 1259823.3.2207_15.peg or 1259823.3.2208_16.peg.
- (R)-2,3-Dihydroxy-3-methylbutanoate + Nicotinamide adenine dinucleotide phosphate <=> (S)-2-Acetolactate + proton + Nicotinamide adenine dinucleotide phosphate - reduced in the cytosol. ketol-acid reductoisomerase (2,3-dihydroxy-3-methylbutanoate) (EC 1.1.1.86), encoded by 1259823.3.3348.peg.
- (S)-2-Acetolactate <=> 2-Oxo-3-hydroxyisovalerate in the cytosol. (S)-2-Acetolactate isomerase (EC 5.4.99.3, 1.1.1.86), encoded by 1259823.3.3348.peg.
- (R)-2,3-Dihydroxy-3-methylbutanoate + Nicotinamide adenine dinucleotide phosphate <=> 2-Oxo-3-hydroxyisovalerate + proton + Nicotinamide adenine dinucleotide phosphate - reduced in the cytosol. ketol-acid reductoisomerase (2,3-dihydroxy-3-methylbutanoate) (EC 1.1.1.86), encoded by 1259823.3.3348.peg.
- 2-methylacetoacetyl-CoA(4-) + Coenzyme A => Acetyl-CoA + Propanoyl-CoA in the cytosol. 2-Methylacetyl-CoA thiolase (EC 2.3.1.16), encoded by g.25881.CDS.21 or g.25881.CDS.1757 or g.25881.CDS.3569 or g.25881.CDS.743.